Amino sugar and nucleotide sugar metabolism in Homo sapiens
Subsystem of ecModel_batch (SysBioChalmers/EnzymeConstrained_humanModels), a genome-scale metabolic model of Homo sapiens. It holds 66 reactions and 32 genes.

1. HMR_7696
   dTTP + glucose-1-phosphate + H+ → dTDP-glucose + PPi  (cytosol)

2. (No1) (HMR_7697No1)
   dTDP-glucose [cytosol] + 5.6689e-05 prot_O95455 [extracellular] → 4,6-dideoxy-4-oxo-dTDP-D-glucose [cytosol] + H2O [cytosol]
   Genes: TGDS

3. HMR_8674
   4,6-dideoxy-4-oxo-dTDP-D-glucose → dTDP-4-dehydro-6-deoxy-L-mannose  (cytosol)

4. HMR_8675
   dTDP-4-dehydro-6-deoxy-L-mannose + H+ + NADPH → dTDP-6-deoxy-L-mannose + NADP+  (cytosol)

5. (reversible) (No1) (HMR_7698_REVNo1)
   dTDP-glucose [cytosol] + 4.4587e-09 prot_Q14376 [extracellular] → dTDP-galactose [cytosol]
   Genes: GALE

6. (No1) (HMR_7698No1)
   dTDP-galactose [cytosol] + 4.4587e-09 prot_Q14376 [extracellular] → dTDP-glucose [cytosol]
   Genes: GALE

7. HMR_8366
   ATP + N-acetylgalactosamine → ADP + H+ + N-acetylgalactosamine-1-phosphate  (cytosol)

8. HMR_8368
   H+ + N-acetylgalactosamine-1-phosphate + UTP → PPi + UDP-N-acetyl-D-galactosamine  (cytosol)

9. (No1) (HMR_4159No1)
   UDP-N-acetyl-D-galactosamine [cytosol] + 1.1205e-06 prot_Q14376 [extracellular] → UDP-N-acetylglucosamine [cytosol]
   Genes: GALE

10. (No1) (HMR_4526No1)
   H2O [cytosol] + UDP-N-acetylglucosamine [cytosol] + 8.0128e-05 prot_Q9Y223 [extracellular] → H+ [cytosol] + N-acetyl-D-mannosamine [cytosol] + UDP [cytosol]
   Genes: GNE

11. (No1) (HMR_4527No1)
   N-acetyl-D-mannosamine [cytosol] + 5.4771e-06 prot_P51606 [extracellular] → N-acetylglucosamine [cytosol]
   Genes: RENBP

12. (No1) (HMR_4524No1)
   ATP [cytosol] + N-acetylglucosamine [cytosol] + 0.00017514 prot_Q9UJ70 [extracellular] → ADP [cytosol] + H+ [cytosol] + N-acetylglucosamine-6-phosphate [cytosol]
   Genes: NAGK

13. (arm) (arm_HMR_4629)
   H2O + N-acetylglucosamine-6-phosphate → pmet_HMR_4629  (cytosol)
   Genes: AMDHD2 or CEMP1

14. (No1) (HMR_4629No1)
   pmet_HMR_4629 [cytosol] + 1.0643e-07 prot_Q9Y303 [extracellular] → acetate [cytosol] + glucosamine-6-phosphate [cytosol]
   Genes: AMDHD2

15. (arm) (arm_HMR_4299)
   glucosamine-6-phosphate + H2O → pmet_HMR_4299  (cytosol)
   Genes: GNPDA1 or GNPDA2

16. (No1) (HMR_4299No1)
   pmet_HMR_4299 [cytosol] + 1.0684e-06 prot_P46926 [extracellular] → fructose-6-phosphate [cytosol] + H+ [cytosol] + NH3 [cytosol]
   Genes: GNPDA1

17. (arm) (arm_HMR_4300)
   fructose-6-phosphate + glutamine → pmet_HMR_4300  (cytosol)
   Genes: GFPT2 or GFPT1

18. (No1) (HMR_4300No1)
   pmet_HMR_4300 [cytosol] + 7.8247e-06 prot_O94808 [extracellular] → glucosamine-6-phosphate [cytosol] + glutamate [cytosol]
   Genes: GFPT2

19. (No1) (HMR_4628No1)
   acetyl-CoA [cytosol] + glucosamine-6-phosphate [cytosol] + 1.2569e-05 prot_Q96EK6 [extracellular] → CoA [cytosol] + H+ [cytosol] + N-acetylglucosamine-6-phosphate [cytosol]
   Genes: GNPNAT1

20. (No1) (HMR_4631No1)
   N-acetylglucosamine-6-phosphate [cytosol] + 9.4482e-05 prot_O95394 [extracellular] → N-acetylglucosamine-1-phosphate [cytosol]
   Genes: PGM3

21. (arm) (arm_HMR_4158)
   H+ + N-acetylglucosamine-1-phosphate + UTP → pmet_HMR_4158  (cytosol)
   Genes: UAP1 or UAP1L1

22. (No1) (HMR_4158No1)
   pmet_HMR_4158 [cytosol] + 7.8691e-05 prot_Q16222 [extracellular] → PPi [cytosol] + UDP-N-acetylglucosamine [cytosol]
   Genes: UAP1

23. (reversible) (No1) (HMR_4159_REVNo1)
   UDP-N-acetylglucosamine [cytosol] + 4.4587e-09 prot_Q14376 [extracellular] → UDP-N-acetyl-D-galactosamine [cytosol]
   Genes: GALE

24. (No2) (HMR_4158No2)
   pmet_HMR_4158 [cytosol] + 1.1201 prot_Q3KQV9 [extracellular] → PPi [cytosol] + UDP-N-acetylglucosamine [cytosol]
   Genes: UAP1L1

25. (No2) (HMR_4300No2)
   pmet_HMR_4300 [cytosol] + 7.8247e-06 prot_Q06210 [extracellular] → glucosamine-6-phosphate [cytosol] + glutamate [cytosol]
   Genes: GFPT1

26. (No2) (HMR_4299No2)
   pmet_HMR_4299 [cytosol] + 1.0684e-06 prot_Q8TDQ7 [extracellular] → fructose-6-phosphate [cytosol] + H+ [cytosol] + NH3 [cytosol]
   Genes: GNPDA2

27. (No2) (HMR_4629No2)
   pmet_HMR_4629 [cytosol] + 1.0643e-07 prot_Q6PRD7 [extracellular] → acetate [cytosol] + glucosamine-6-phosphate [cytosol]
   Genes: CEMP1

28. (reversible) (No1) (HMR_4527_REVNo1)
   N-acetylglucosamine [cytosol] + 5.4771e-06 prot_P51606 [extracellular] → N-acetyl-D-mannosamine [cytosol]
   Genes: RENBP

29. (No1) (HMR_4528No1)
   ATP [cytosol] + N-acetyl-D-mannosamine [cytosol] + 8.0128e-05 prot_Q9Y223 [extracellular] → ADP [cytosol] + H+ [cytosol] + N-acetylmannosamine-6-phosphate [cytosol]
   Genes: GNE

30. (No1) (HMR_4529No1)
   H2O [cytosol] + N-acetylmannosamine-6-phosphate [cytosol] + PEP [cytosol] + 0.00021204 prot_Q9NR45 [extracellular] → N-acetylneuraminate-9-phosphate [cytosol] + Pi [cytosol]
   Genes: NANS

31. (No1) (HMR_4530No1)
   H2O [cytosol] + N-acetylneuraminate-9-phosphate [cytosol] + 2.8607e-07 prot_Q8TBE9 [extracellular] → N-acetylneuraminate [cytosol] + Pi [cytosol]
   Genes: NANP

32. HMR_4531, EC 1.14.18.2
   H+ + N-acetylneuraminate + NADH + O2 → H2O + NAD+ + neungc  (cytosol)

33. (reversible) (No1) (HMR_4532_REVNo1)
   CTP [cytosol] + neungc [cytosol] + 7.1408e-05 prot_Q8NFW8 [extracellular] → CMP-neuNGc [cytosol] + PPi [cytosol]
   Genes: CMAS

34. HMR_4533, EC 1.14.18.2
   CMP-neuNGc + H2O + NAD+ → CMP-N-acetylneuraminate + H+ + NADH + O2  (cytosol)

35. HMR_4534, EC 1.14.18.2
   CMP-neuNGc + H2O + NADP+ → CMP-N-acetylneuraminate + H+ + NADPH + O2  (cytosol)

36. (No1) (HMR_4532No1)
   CMP-neuNGc [cytosol] + PPi [cytosol] + 7.1408e-05 prot_Q8NFW8 [extracellular] → CTP [cytosol] + neungc [cytosol]
   Genes: CMAS

37. (No1) (HMR_8377No1)
   CTP [cytosol] + N-acetylneuraminate [cytosol] + 7.1408e-05 prot_Q8NFW8 [extracellular] → CMP-N-acetylneuraminate [cytosol] + PPi [cytosol]
   Genes: CMAS

38. (reversible) (No1) (HMR_8373_REVNo1)
   N-acetylneuraminate [cytosol] + 1.7361e-05 prot_Q9BXD5 [extracellular] → N-acetyl-D-mannosamine [cytosol] + pyruvate [cytosol]
   Genes: NPL

39. (No1) (HMR_8373No1)
   N-acetyl-D-mannosamine [cytosol] + pyruvate [cytosol] + 2.5253e-05 prot_Q9BXD5 [extracellular] → N-acetylneuraminate [cytosol]
   Genes: NPL

40. HMR_8367
   ITP + N-acetylgalactosamine → H+ + IDP + N-acetylgalactosamine-1-phosphate  (cytosol)

41. (arm) (arm_HMR_3986)
   2 chitin-component + H2O → pmet_HMR_3986  (extracellular)
   Genes: CHIT1 or CHIA

42. (No1) (HMR_3986No1)
   pmet_HMR_3986 + 9.2593e-05 prot_Q13231 → chitobiose  (extracellular)
   Genes: CHIT1

43. (No2) (HMR_3986No2)
   pmet_HMR_3986 + 9.2593e-05 prot_Q9BZP6 → chitobiose  (extracellular)
   Genes: CHIA

44. (arm) (arm_HMR_3988)
   chitobiose + H2O → pmet_HMR_3988  (lysosome)
   Genes: HEXB or HEXD or HEXA

45. (No1) (HMR_3988No1)
   pmet_HMR_3988 [lysosome] + 2.0032e-07 prot_P07686 [extracellular] → 2 N-acetylglucosamine [lysosome]
   Genes: HEXB

46. (No2) (HMR_3988No2)
   pmet_HMR_3988 [lysosome] + 2.0032e-07 prot_Q8WVB3 [extracellular] → 2 N-acetylglucosamine [lysosome]
   Genes: HEXD

47. (No3) (HMR_3988No3)
   pmet_HMR_3988 [lysosome] + 2.0032e-07 prot_P06865 [extracellular] → 2 N-acetylglucosamine [lysosome]
   Genes: HEXA

48. (No1) (HMR_4124No1)
   H+ [endoplasmic reticulum] + UDP-glucuronate [endoplasmic reticulum] + 0.00016437 prot_Q8NBZ7 [extracellular] → CO2 [endoplasmic reticulum] + UDP-xylose [endoplasmic reticulum]
   Genes: UXS1

49. (arm) (arm_HMR_4494)
   ATP + glucosamine → pmet_HMR_4494  (cytosol)
   Genes: GCK or HKDC1 or HK1 or HK2 or HK3

50. (No1) (HMR_4494No1)
   4.0611e-06 prot_P35557 [extracellular] + pmet_HMR_4494 [cytosol] → ADP [cytosol] + glucosamine-6-phosphate [cytosol] + H+ [cytosol]
   Genes: GCK

51. (No2) (HMR_4494No2)
   4.4587e-06 prot_Q2TB90 [extracellular] + pmet_HMR_4494 [cytosol] → ADP [cytosol] + glucosamine-6-phosphate [cytosol] + H+ [cytosol]
   Genes: HKDC1

52. (No3) (HMR_4494No3)
   4.4587e-06 prot_P19367 [extracellular] + pmet_HMR_4494 [cytosol] → ADP [cytosol] + glucosamine-6-phosphate [cytosol] + H+ [cytosol]
   Genes: HK1

53. (No4) (HMR_4494No4)
   4.4587e-06 prot_P52789 [extracellular] + pmet_HMR_4494 [cytosol] → ADP [cytosol] + glucosamine-6-phosphate [cytosol] + H+ [cytosol]
   Genes: HK2

54. (No5) (HMR_4494No5)
   4.4587e-06 prot_P52790 [extracellular] + pmet_HMR_4494 [cytosol] → ADP [cytosol] + glucosamine-6-phosphate [cytosol] + H+ [cytosol]
   Genes: HK3

55. (No1) (HMR_4525No1)
   H2O [endoplasmic reticulum] + UDP-N-acetylglucosamine [endoplasmic reticulum] + 8.0128e-05 prot_Q9Y223 [extracellular] → H+ [endoplasmic reticulum] + N-acetyl-D-mannosamine [endoplasmic reticulum] + UDP [endoplasmic reticulum]
   Genes: GNE

56. (No1) (HMR_8371No1)
   H2O [cytosol] + mannose-6-phosphate [cytosol] + PEP [cytosol] + 0.00021204 prot_Q9NR45 [extracellular] → 3-deoxy-D-glycero-D-galacto-2-nonulosonic acid-9-phosphate [cytosol] + Pi [cytosol]
   Genes: NANS

57. HMR_8372
   3-deoxy-D-glycero-D-galacto-2-nonulosonic acid-9-phosphate + H2O → 3-deoxy-D-glycero-D-galacto-2-nonulosonic acid + Pi  (cytosol)

58. (arm) (arm_HMR_8375)
   chitin-component + H2O → pmet_HMR_8375  (cytosol)
   Genes: MANSC1 or CHI3L1 or CHIT1 or CHIA

59. (No1) (HMR_8375No1)
   pmet_HMR_8375 [cytosol] + 9.2593e-05 prot_Q9H8J5 [extracellular] → N-acetylglucosamine [cytosol]
   Genes: MANSC1

60. (No2) (HMR_8375No2)
   pmet_HMR_8375 [cytosol] + 9.2593e-05 prot_P36222 [extracellular] → N-acetylglucosamine [cytosol]
   Genes: CHI3L1

61. (No3) (HMR_8375No3)
   9.2593e-05 prot_Q13231 [extracellular] + pmet_HMR_8375 [cytosol] → N-acetylglucosamine [cytosol]
   Genes: CHIT1

62. (No4) (HMR_8375No4)
   9.2593e-05 prot_Q9BZP6 [extracellular] + pmet_HMR_8375 [cytosol] → N-acetylglucosamine [cytosol]
   Genes: CHIA

63. (No1) (HMR_8376No1)
   chitin-component + H2O + 9.2593e-05 prot_Q9BZP6 → N-acetylglucosamine  (extracellular)
   Genes: CHIA

64. (No1) (HMR_8672No1)
   H+ [Golgi apparatus] + UDP-glucuronate [Golgi apparatus] + 0.00016437 prot_Q8NBZ7 [extracellular] → CO2 [Golgi apparatus] + UDP-xylose [Golgi apparatus]
   Genes: UXS1

65. (No1) (HMR_4536No1)
   CMP-N-acetylneuraminate [nucleus] + PPi [nucleus] + 7.1408e-05 prot_Q8NFW8 [extracellular] → CTP [nucleus] + N-acetylneuraminate [nucleus]
   Genes: CMAS

66. (reversible) (No1) (HMR_4536_REVNo1)
   CTP [nucleus] + N-acetylneuraminate [nucleus] + 7.1408e-05 prot_Q8NFW8 [extracellular] → CMP-N-acetylneuraminate [nucleus] + PPi [nucleus]
   Genes: CMAS

Genes: CHIT1, CHIA, HEXB, HEXD, HEXA, UXS1, UAP1, UAP1L1, GALE, GNPDA1, GNPDA2, GFPT2, GFPT1, GCK, HKDC1, HK1, HK2, HK3, NAGK, GNE, RENBP, NANS, NANP, CMAS, GNPNAT1, AMDHD2, CEMP1, PGM3, TGDS, NPL, MANSC1, CHI3L1